melatonin degradation II in an organism or community that the file does not name
Subsystem of bin1 (pavan-kumar-s/community_modelling), a genome-scale metabolic model of an organism or community that the file does not name. It holds 18 reactions and 2 genes.

- H2O + O2 + Tryptamine → H2O2 + NH3 + Indoleacetaldehyde in the cytosol. Tryptamine:oxygen oxidoreductase(deaminating)(flavin-containing) (EC 1.4.3.4, 1.4.3.9), encoded by NODE_1_816970_816386 or NODE_1_817012_815132.
- H2O + O2 + Tyramine → H2O2 + NH3 + 4-Hydroxyphenylacetaldehyde in the cytosol. Tyramine:oxygen oxidoreductase(deaminating)(flavin-containing) (EC 1.4.3.4, 1.4.3.9), encoded by NODE_1_816970_816386 or NODE_1_817012_815132.
- H2O + O2 + Aminoacetone → H2O2 + NH3 + 2-Oxopropanal in the cytosol. Aminoacetone:oxygen oxidoreductase(deaminating)(flavin-containing) (EC 1.4.3.4, 1.4.3.9), encoded by NODE_1_816970_816386 or NODE_1_817012_815132.
- H2O + O2 + Arterenol → H2O2 + NH3 + 3,4-Dihydroxymandelaldehyde in the cytosol. 4-[(1R)-2-Amino-1-hydroxyethyl]-1,2-benzenediol:oxygen oxidoreductase(deaminating)(flavin-containing) (EC 1.4.3.4, 1.4.3.9), encoded by NODE_1_816970_816386.
- H2O + O2 + Phenethylamine → H2O2 + NH3 + alpha-Tolualdehyde in the cytosol. Phenethylamine:oxygen oxidoreductase (deaminating) (EC 1.4.3.4, 1.4.3.9), encoded by NODE_1_816970_816386 or NODE_1_817012_815132.
- H2O + O2 + Serotonin → H2O2 + NH3 + 5-Hydroxyindoleacetaldehyde in the cytosol. 5-Hydroxytryptamine:oxygen oxidoreductase(deaminating)(flavin-containing) (EC 1.4.3.4, 1.4.3.9), encoded by NODE_1_816970_816386.
- H2O + O2 + L-Adrenaline → H2O2 + 3,4-Dihydroxymandelaldehyde + Methanamine in the cytosol. 4-[(1R)-1-Hydroxy-2-(methylamino)ethyl]-1,2-benzenediol:oxygen oxidoreductase(deaminating)(flavin-containing) (EC 1.4.3.4, 1.4.3.9), encoded by NODE_1_816970_816386.
- H2O + O2 + N-Acetylputrescine → H2O2 + NH3 + N4-Acetylaminobutanal in the cytosol. N-Acetylputrescine:oxygen oxidoreductase(deaminating)(flavin-containing) (EC 1.4.3.4, 1.4.3.9), encoded by NODE_1_816970_816386.
- H2O + O2 + Dopamine → H2O2 + NH3 + Protocatechuatealdehyde in the cytosol. 4-(2-Aminoethyl)-1,2-benzenediol:oxygen oxidoreductase(deaminating)(flavin-containing) (EC 1.4.3.4, 1.4.3.9), encoded by NODE_1_816970_816386 or NODE_1_817012_815132.
- H2O + O2 + 3-Methylhistamine → H2O2 + NH3 + Methylimidazoleacetaldehyde in the cytosol. N-Methylhistamine:oxygen oxidoreductase (deaminating) (copper-containing) (EC 1.4.3.4, 1.4.3.9), encoded by NODE_1_816970_816386.
- H2O + O2 + 3-Methoxytyramine → H2O2 + NH3 + 3-Methoxy-4-hydroxyphenylacetaldehyde in the cytosol. 3-Methoxytyramine:oxygen oxidoreductase (deaminating) (copper-containing) (EC 1.4.3.4, 1.4.3.9), encoded by NODE_1_816970_816386.
- H2O + O2 + L-Normetanephrine → H2O2 + NH3 + 3-Methoxy-4-hydroxyphenylglycolaldehyde in the cytosol. L-Normetanephrine:oxygen oxidoreductase (deaminating) (copper-containing) (EC 1.4.3.4, 1.4.3.9), encoded by NODE_1_816970_816386.
- H2O + O2 + L-Metanephrine → H2O2 + Methanamine + 3-Methoxy-4-hydroxyphenylglycolaldehyde in the cytosol. L-Metanephrine:oxygen oxidoreductase (deaminating) (flavin-containing) (EC 1.4.3.4, 1.4.3.9), encoded by NODE_1_816970_816386.
- O2 + 3-Hydroxykynurenamine → H2O2 + NH3 + Quinoline-4,8-diol in the cytosol. 3-Hydroxykynurenamine:oxygen oxidoreductase(deaminating)(flavin-containing) (EC 1.4.3.4, 1.4.3.9), encoded by NODE_1_816970_816386.
- O2 + 5-Hydroxykynurenamine → H2O2 + NH3 + Quinoline-4,6-diol in the cytosol. 5-Hydroxykynurenamine:oxygen oxidoreductase(deaminating)(flavin-containing) (EC 1.4.3.4, 1.4.3.9), encoded by NODE_1_816970_816386.
- H2O + O2 + Didemethylcitalopram → H2O2 + NH3 + Citalopram aldehyde in the cytosol. didemethylcitalopram:oxygen oxidoreductase(deaminating)(flavin-containing) (EC 1.4.3.4, 1.4.3.9), encoded by NODE_1_816970_816386.
- H2O + O2 + Citalopram → H2O2 + Citalopram aldehyde + (CH3)2NH in the cytosol. Citalopram:oxygen oxidoreductase(deaminating)(flavin-containing) (EC 1.4.3.4, 1.4.3.9), encoded by NODE_1_816970_816386.
- H2O + O2 + Demethylcitalopram → H2O2 + Methanamine + Citalopram aldehyde in the cytosol. Demethylcitalopram:oxygen oxidoreductase(deaminating)(flavin-containing) (EC 1.4.3.4, 1.4.3.9), encoded by NODE_1_816970_816386.

Genes: NODE_1_816970_816386, NODE_1_817012_815132